One subsystem of Path2Models BMID000000142246, a genome-scale metabolic model of Bibersteinia trehalosi USDA-ARS-USMARC-192: 1 reaction and 1 gene.
The model assigns no subsystems; reactions are grouped by the KEGG pathway of their KEGG reaction, so a group may be only a fragment of its pathway. Arrows are two-way because the pipeline did not curate directions.

- sedoheptulose 7-phosphate(2-) + 1-deoxy-1-imino-D-erythrose 4-phosphate <=> 3-amino-3-deoxy-D-fructose 6-phosphate + D-ribose 5-phosphate in the intracellular. sedoheptulose-7-phosphate:D-glyceraldehyde-3-phosphate glycolaldehydetransferase (EC 2.2.1.-, 2.2.1.1), encoded by WQG_15130. KEGG R06590.

Subsystem: Biosynthesis of ansamycins